One subsystem of Path2Models BMID000000140478, a genome-scale metabolic model of Coxiella burnetii (strain RSA 331 / Henzerling II): 8 reactions and 8 genes.
The model assigns no subsystems; reactions are grouped by the KEGG pathway of their KEGG reaction, so a group may be only a fragment of its pathway. Arrows are two-way because the pipeline did not curate directions.

- H2O + crotonoyl-CoA(4-) <=> (S)-3-hydroxybutanoyl-CoA(4-) in the intracellular. (S)-3-Hydroxybutanoyl-CoA hydro-lyase (EC 4.2.1.-, 4.2.1.116, 4.2.1.17, 4.2.1.55), encoded by COXBURSA331_A0690 or MetaCyc_GI0X_970_MONOMER or MetaCyc_GI0X_2066_MONOMER. KEGG R03026.
- H(+) + NADH(2-) + acetoacetyl-CoA(4-) <=> (S)-3-hydroxybutanoyl-CoA(4-) + NAD(+) in the intracellular. (S)-3-Hydroxybutanoyl-CoA:NAD+ oxidoreductase (EC 1.1.1.157, 1.1.1.211, 1.1.1.35), encoded by COXBURSA331_A0690. KEGG R01975.
- CoA + 2-oxoadipate(2-) + NAD(+) <=> NADH(2-) + CO(2) + glutaryl-CoA(5-) in the intracellular. 2-oxoadipate dehydrogenase complex (EC 1.2.1.52, 1.2.4.2, 1.8.1.4, 2.3.1.61), encoded by COXBURSA331_A1559. KEGG R01933.
- CoA + acetoacetyl-CoA(4-) <=> 2 acetyl-CoA(4-) in the intracellular. Acetyl-CoA:acetyl-CoA C-acetyltransferase (EC 2.3.1.16, 2.3.1.9), encoded by COXBURSA331_A0689 or COXBURSA331_A0965. KEGG R00238.
- 2 H(+) + 2 hydrogen peroxide + 2 superoxide + Cinnavalininate <=> 2 3-hydroxyanthranilate + 4 dioxygen in the intracellular. R02670 (EC 1.11.1.21, 1.11.1.6), encoded by COXBURSA331_A0385. KEGG R02670.
- H(+) + H2O + dioxygen + tryptaminium <=> H(+) + NH4(+) + hydrogen peroxide + indole-3-acetaldehyde in the intracellular. Tryptamine:oxygen oxidoreductase(deaminating) (EC 1.4.3.21, 1.4.3.22, 1.4.3.4), encoded by MetaCyc_GI0X_2042_MONOMER. KEGG R02173.
- H(+) + H2O + serotonin + dioxygen <=> H(+) + (5-hydroxyindol-3-yl)acetaldehyde + NH4(+) + hydrogen peroxide in the intracellular. 5-Hydroxytryptamine:oxygen oxidoreductase(deaminating)(flavin-containing) (EC 1.4.3.21, 1.4.3.22, 1.4.3.4), encoded by MetaCyc_GI0X_2042_MONOMER. KEGG R02908.
- H2O + quinolinate(2-) <=> cis,cis-2-amino-3-(3-oxoprop-1-enyl)but-2-enedioate in the intracellular. R04293, no gene assigned. KEGG R04293.

Genes: COXBURSA331_A0690, MetaCyc_GI0X_970_MONOMER, MetaCyc_GI0X_2066_MONOMER, COXBURSA331_A0689, COXBURSA331_A0965, COXBURSA331_A0385, COXBURSA331_A1559, MetaCyc_GI0X_2042_MONOMER

Subsystem: Tryptophan metabolism